One subsystem of bin1 (pavan-kumar-s/community_modelling), a genome-scale metabolic model of an organism or community that the file does not name: 12 reactions and 9 genes.

1. sucrose glucohydrolase, EC 3.2.1.20
   H2O + Sucrose → D-Glucose + D-Fructose  (cytosol)
   Genes: NODE_18_125083_126480 or NODE_2_258599_257172 or NODE_3_128823_130634
   KEGG R00801, R06087; MetaNetX MNXR104638

2. ATP:D-glucose 6-phosphotransferase, EC 2.7.1.1, 2.7.1.2
   D-Glucose + ATP → H+ + ADP + D-glucose-6-phosphate  (cytosol)
   Genes: NODE_1_1130575_1129706 or NODE_11_149116_148235 or NODE_3_117934_118839
   KEGG R00299; MetaNetX MNXR100612

3. D-glucose-6-phosphate aldose-ketose-isomerase, EC 5.3.1.9
   D-glucose-6-phosphate ⇌ D-fructose-6-phosphate  (cytosol)
   Genes: NODE_7_24117_25760
   KEGG R00771; MetaNetX MNXR106678

4. beta-D-Glucose 6-phosphate ketol-isomerase, EC 5.3.1.9
   beta-D-Glucose 6-phosphate ⇌ D-fructose-6-phosphate  (cytosol)
   Genes: NODE_7_24117_25760

5. alpha-D-Glucose 6-phosphate ketol-isomerase, EC 5.3.1.9
   D-glucose-6-phosphate ⇌ beta-D-Glucose 6-phosphate  (cytosol)
   Genes: NODE_7_24117_25760

6. ATP:D-fructose 6-phosphotransferase, EC 2.7.1.4
   ATP + D-Fructose → H+ + ADP + D-fructose-6-phosphate  (cytosol)
   Genes: NODE_1_1130575_1129706 or NODE_11_149116_148235 or NODE_18_122681_123589 or NODE_3_117943_118842
   KEGG R00760; MetaNetX MNXR106668

7. ATP:D-fructose 6-phosphotransferase, EC 2.7.1.4
   ATP + D-Fructose → H+ + ADP + 6-O-phosphonato-beta-D-fructofuranose  (cytosol)
   Genes: NODE_1_1130575_1129706 or NODE_11_149116_148235 or NODE_18_122681_123589 or NODE_3_117943_118842

8. alpha-D-Glucose 6-phosphate ketol-isomerase, EC 5.3.1.9
   6-O-phosphonato-alpha-D-glucopyranose ⇌ 6-O-phosphonato-beta-D-fructofuranose  (cytosol)
   Genes: NODE_7_24117_25760

9. ATP:beta-D-glucose 6-phosphotransferase, EC 2.7.1.1, 2.7.1.2
   beta-D-Glucose + ATP → H+ + ADP + beta-D-Glucose 6-phosphate  (cytosol)
   Genes: NODE_1_1130575_1129706 or NODE_11_149116_148235 or NODE_3_117934_118839
   KEGG R01600; MetaNetX MNXR107081

10. sucrose alpha-glucohydrolase, EC 3.2.1.26, 3.2.1.48
   H2O + Sucrose → ALPHA-D-GLUCOSE + FRUCTOSE  (cytosol)
   Genes: NODE_18_125083_126480 or NODE_2_258599_257172

11. ATP:alpha-D-glucose 6-phosphotransferase, EC 2.7.1.1, 2.7.1.2
   ATP + ALPHA-D-GLUCOSE → H+ + ADP + 6-O-phosphonato-alpha-D-glucopyranose  (cytosol)
   Genes: NODE_1_1130575_1129706 or NODE_11_149116_148235 or NODE_3_117934_118839

12. ATP:D-fructose 6-phosphotransferase, EC 2.7.1.4
   ATP + FRUCTOSE → H+ + ADP + 6-O-phosphonato-beta-D-fructofuranose  (cytosol)
   Genes: NODE_1_1130575_1129706 or NODE_11_149116_148235 or NODE_18_122681_123589 or NODE_3_117943_118842

Genes: NODE_1_1130575_1129706, NODE_11_149116_148235, NODE_3_117934_118839, NODE_18_122681_123589, NODE_3_117943_118842, NODE_7_24117_25760, NODE_18_125083_126480, NODE_2_258599_257172, NODE_3_128823_130634

Subsystem: sucrose degradation III (sucrose invertase)